Organism: Caenorhabditis elegans
Category: Metabolite Pathway / Metabolic

Reactions:
1. NADH + Dihydroxyacetone phosphate + Hydrogen Ion => NAD + Glycerol 3-phosphate; catalyst: Glycerol-3-phosphate dehydrogenase [NAD(+)], cytoplasmic (gpdh-2)
2. Isopentadecanoyl-CoA + Glycerol 3-phosphate => Coenzyme A + LPA(i-15:0/0:0); catalyst: Probable glycerol-3-phosphate acyltransferase, mitochondrial (acl-6)
3. Transport: LPA(i-15:0/0:0) [Mitochondrial Outer Membrane] => LPA(i-15:0/0:0) [Endoplasmic Reticulum Membrane]
4. Linoleoyl-CoA + LPA(i-15:0/0:0) => Coenzyme A + PA(i-15:0/18:2(9Z,12Z)); catalyst: Putative 1-acyl-sn-glycerol-3-phosphate acyltransferase acl-1 (acl-1)
5. Water + PA(i-15:0/18:2(9Z,12Z)) => DG(i-15:0/18:2(9Z,12Z)/0:0) + Phosphate; catalyst: LiPIN (Mammalian lipodystrophy associated) homolog (lpin-1)
6. DG(i-15:0/18:2(9Z,12Z)/0:0) + Eicosatetraenoyl-CoA => Coenzyme A + TG(i-15:0/18:2(9Z,12Z)/20:4(8Z,11Z,14Z,17Z)); catalyst: O-acyltransferase (mboa-2)

Linked pathways:
Glycolysis via Dihydroxyacetone phosphate

Proteins:
Probable glycerol-3-phosphate dehydrogenase 2 (gpdh-2, P34517); O-acyltransferase (mboa-2, Q9NCE1); LiPIN (Mammalian lipodystrophy associated) homolog (lpin-1, Q9XXT5); Putative 1-acyl-sn-glycerol-3-phosphate acyltransferase acl-1 (acl-1, Q93841); Probable glycerol-3-phosphate acyltransferase, mitochondrial (acl-6, Q22949)

Metabolites:
Coenzyme A; DG(i-15:0/18:2(9Z,12Z)/0:0); Dihydroxyacetone phosphate; Eicosatetraenoyl-CoA; Glycerol 3-phosphate; Hydrogen Ion; Isopentadecanoyl-CoA; LPA(i-15:0/0:0); Linoleoyl-CoA; NAD; NADH; PA(i-15:0/18:2(9Z,12Z)); Phosphate; TG(i-15:0/18:2(9Z,12Z)/20:4(8Z,11Z,14Z,17Z)); Water

Summary:
A triglyceride (TG, triacylglycerol, TAG, or triacylglyceride) is an ester derived from glycerol and three fatty acids. Triglycerides are the main constituents of body fat in humans and other animals, as well as vegetable fat (Wikipedia). De novo biosynthesis of triglycerides is also known as the phosphatidic acid pathway. All membrane-localized enzymes are coloured dark green in the image. First, dihydroxyacetone phosphate (or glycerone phosphate) from glycolysis is used by the cytoplasmic enzyme glycerol-3-phosphate dehydrogenase [NAD(+)] to synthesize sn-glycerol 3-phosphate. Second, the mitochondrial outer membrane enzyme glycerol-3-phosphate acyltransferase esterifies an acyl-group to the sn-1 position of sn-glycerol 3-phosphate to form 1-acyl-sn-glycerol 3-phosphate (lysophosphatidic acid or LPA). The next three steps are localized to the endoplasmic reticulum membrane. The enzyme 1-acyl-sn-glycerol-3-phosphate acyltransferase converts LPA into phosphatidic acid (1,2-diacyl-sn-glycerol 3-phosphate) by esterifying an acyl-group to the sn-2 position of the glycerol backbone. Next, phosphatidate phosphatase catalyzes the conversion of phosphatidic acid into diacylglycerol. Last, the enzyme diacylglycerol O-acyltransferase synthesizes triacylglycerol from diacylglycerol and a fatty acyl-CoA.

References:
PMID 8944226, PMID 28978773, PMID 26121959, PMID 7906398, PMID 9851916, PMID 11171173

Pathway: De Novo Triacylglycerol Biosynthesis TG(i-15:0/18:2(9Z,12Z)/20:4(8Z,11Z,14Z,17Z)) (SMP0085686, PW086705)